Pathway: Arginine and proline metabolism - Chlamydia trachomatis D-EC
KEGG pathway ctd00330
Organism: Chlamydia trachomatis D-EC (Prokaryotes > Bacteria > Chlamydiota > Chlamydia)
Projected from a reference pathway through KEGG orthologs, so not all of it need apply to this organism.
Class: Metabolism > Amino acid metabolism

Reactions
  L-Arginine => Agmatine. L-Arginine <=> Agmatine + CO2 (R00566, EC 4.1.1.19). Catalysed by arginine decarboxylase: CTDEC_0373.
  L-erythro-4-Hydroxyglutamate => (4R)-4-Hydroxy-2-oxoglutarate. L-erythro-4-Hydroxyglutamate + 2-Oxoglutarate <=> (4R)-4-Hydroxy-2-oxoglutarate + L-Glutamate (R05052, EC 2.6.1.1). Catalysed by aspartate aminotransferase: tyrB (CTDEC_0637).
